KBase model GCF_000225345.1: Glycerophospholipid metabolism
Organism: Roseburia hominis A2-183
86 reactions and 17 genes.
The model file names no subsystems; reactions are grouped by the subsystem or pathway that their identifiers have in BiGG, VMH, KEGG or MetaCyc, so a group may be only a fragment of its pathway.

reaction | equation | compartment | EC | gene rule | PMID
rxn08807_c0: Lysophospholipase L1 (2-acylglycerophosphoethanolamine, n-C16:1) (periplasm) | H2O + 1-Acyl-sn-glycero-3-phosphoethanolamine hexadec-9-enoyl ⇌ H+ + Glycerophosphoethanolamine + hexadecenoate | cytosol | 3.1.1.5 | RHOM_RS03885 or RHOM_RS00390 | -
rxn08838_c0: Lysophospholipase L2 (2-acylglycerophosphoethanolamine, n-C12:0) | H2O + 2-Acyl-sn-glycero-3-phosphoethanolamine dodecanoyl ⇌ H+ + Glycerophosphoethanolamine + ddca | cytosol | 3.1.1.5 | RHOM_RS03885 or RHOM_RS00390 | -
rxn08809_c0: Lysophospholipase L1 (2-acylglycerophosphoethanolamine, n-C18:1) (periplasm) | H2O + L-2-Lysophosphatidylethanolamine ⇌ H+ + Glycerophosphoethanolamine + octadecenoate | cytosol | 3.1.1.5 | RHOM_RS03885 or RHOM_RS00390 | -
rxn08841_c0: Lysophospholipase L2 (2-acylglycerophosphoethanolamine, n-C16:0) | H2O + 2-Acyl-sn-glycero-3-phosphoethanolamine (n-C16:0) ⇌ H+ + Palmitate + Glycerophosphoethanolamine | cytosol | 3.1.1.5 | RHOM_RS03885 or RHOM_RS00390 | -
rxn08799_c0: Lysophospholipase L1 (2-acylglycerophosphotidate, n-C16:0) (periplasm) | H2O + 1-hexadecanoyl-sn-glycerol 3-phosphate ⇌ 2 H+ + Glycerol-3-phosphate + Palmitate | cytosol | 3.1.1.5 | RHOM_RS03885 or RHOM_RS00390 | -
rxn08817_c0: Lysophospholipase L2 (2-acylglycerophosphotidate, n-C12:0) | H2O + 2-dodecanoyl-sn-glycerol 3-phosphate ⇌ 2 H+ + Glycerol-3-phosphate + ddca | cytosol | 3.1.1.5 | RHOM_RS03885 or RHOM_RS00390 | -
rxn08796_c0: Lysophospholipase L1 (2-acylglycerophosphotidate, n-C12:0) (periplasm) | H2O + 1-dodecanoyl-sn-glycerol 3-phosphate ⇌ H+ + Glycerol-3-phosphate + ddca | cytosol | 3.1.1.5 | RHOM_RS03885 or RHOM_RS00390 | -
rxn08823_c0: Lysophospholipase L2 (2-acylglycerophosphotidate, n-C18:1) | H2O + 2-octadec-11-enoyl-sn-glycerol 3-phosphate ⇌ 2 H+ + Glycerol-3-phosphate + octadecenoate | cytosol | 3.1.1.5 | RHOM_RS03885 or RHOM_RS00390 | -
rxn08802_c0: Lysophospholipase L1 (2-acylglycerophosphotidate, n-C18:1) (periplasm) | H2O + 1-octadec-11-enoyl-sn-glycerol 3-phosphate ⇌ 2 H+ + Glycerol-3-phosphate + octadecenoate | cytosol | 3.1.1.5 | RHOM_RS03885 or RHOM_RS00390 | -
rxn00612_c0: sn-Glycerol-3-phosphate:NADP+ 2-oxidoreductase | NADP + Glycerol-3-phosphate ⇌ NADPH + H+ + Glycerone-phosphate | cytosol | 1.1.1.94 | RHOM_RS09485 and RHOM_RS01340 | -
rxn00611_c0: sn-Glycerol-3-phosphate:NAD+ 2-oxidoreductase | NAD + Glycerol-3-phosphate ⇌ NADH + H+ + Glycerone-phosphate | cytosol | 1.1.1.8, 1.1.1.94 | RHOM_RS09485 and RHOM_RS01340 | -
rxn08551_c0: glycerol-3-phosphate acyltransferase (C18:0) | H+ + Glycerol-3-phosphate + Octadecanoyl-ACP → ACP + 1-octadecanoyl-sn-glycerol 3-phosphate | cytosol | 2.3.1.15 | plsX and RHOM_RS01180 and plsY | -
rxn08801_c0: Lysophospholipase L1 (2-acylglycerophosphotidate, n-C18:0) (periplasm) | H2O + 1-octadecanoyl-sn-glycerol 3-phosphate ⇌ H+ + Glycerol-3-phosphate + ocdca | cytosol | 3.1.1.5 | RHOM_RS03885 or RHOM_RS00390 | -
rxn09111_c0: Phosphatidylglycerol synthase (n-C16:0) | Glycerol-3-phosphate + CDP-1,2-dihexadecanoylglycerol ⇌ CMP + Phosphatidylglycerophosphate dihexadecanoyl | cytosol | 2.7.8.5 | RHOM_RS14775 and pgsA | -
rxn09104_c0: phosphatidylglycerol phosphate phosphatase (n-C16:0) | H2O + Phosphatidylglycerophosphate dihexadecanoyl → Phosphate + H+ + Phosphatidylglycerol dihexadecanoyl | cytosol | 3.1.3.27 | RHOM_RS05555 and RHOM_RS11210 | -
rxn09114_c0: Phosphatidylglycerol synthase (n-C18:1) | Glycerol-3-phosphate + CDP-1,2-dioctadec-11-enoylglycerol ⇌ CMP + Phosphatidylglycerophosphate dioctadec-11-enoyl | cytosol | 2.7.8.5 | RHOM_RS14775 and pgsA | -
rxn09107_c0: phosphatidylglycerol phosphate phosphatase (n-C18:1) | H2O + Phosphatidylglycerophosphate dioctadec-11-enoyl → Phosphate + H+ + Phosphatidylglycerol dioctadec-11-enoyl | cytosol | 3.1.3.27 | RHOM_RS05555 and RHOM_RS11210 | -
rxn08822_c0: Lysophospholipase L2 (2-acylglycerophosphotidate, n-C18:0) | H2O + 2-octadecanoyl-sn-glycerol 3-phosphate ⇌ 2 H+ + Glycerol-3-phosphate + ocdca | cytosol | 3.1.1.5 | RHOM_RS03885 or RHOM_RS00390 | -
rxn08821_c0: Lysophospholipase L2 (2-acylglycerophosphotidate, n-C16:1) | H2O + 2-hexadec-9-enoyl-sn-glycerol 3-phosphate ⇌ 2 H+ + Glycerol-3-phosphate + hexadecenoate | cytosol | 3.1.1.5 | RHOM_RS03885 or RHOM_RS00390 | -
rxn08546_c0: glycerol-3-phosphate acyltransferase (C12:0) | Glycerol-3-phosphate + Dodecanoyl-ACP → ACP + 1-dodecanoyl-sn-glycerol 3-phosphate | cytosol | 2.3.1.15 | plsX and RHOM_RS01180 and plsY | -
rxn08083_c0: 1-tetradecanoyl-sn-glycerol 3-phosphate O-acyltransferase (n-C12:0) | H+ + Dodecanoyl-ACP + 1-dodecanoyl-sn-glycerol 3-phosphate → ACP + 1,2-didodecanoyl-sn-glycerol 3-phosphate | cytosol | 2.3.1.51 | RHOM_RS12745 and RHOM_RS07400 | -
rxn08306_c0: CDP-diacylglycerol synthetase (n-C12:0) | CTP + 1,2-didodecanoyl-sn-glycerol 3-phosphate ⇌ PPi + H+ + CDP-1,2-didodecanoylglycerol | cytosol | 2.7.7.41 | RHOM_RS07010 | -
rxn09108_c0: Phosphatidylglycerol synthase (n-C12:0) | Glycerol-3-phosphate + CDP-1,2-didodecanoylglycerol ⇌ CMP + Phosphatidylglycerophosphate didodecanoyl | cytosol | 2.7.8.5 | RHOM_RS14775 and pgsA | -
rxn09101_c0: phosphatidylglycerol phosphate phosphatase (n-C14:0) | H2O + Phosphatidylglycerophosphate didodecanoyl → Phosphate + H+ + Phosphatidylglycerol didodecanoyl | cytosol | 3.1.3.27 | RHOM_RS05555 and RHOM_RS11210 | -
rxn09113_c0: Phosphatidylglycerol synthase (n-C18:0) | Glycerol-3-phosphate + CDP-1,2-dioctadecanoylglycerol ⇌ CMP + Phosphatidylglycerophosphate dioctadecanoyl | cytosol | 2.7.8.5 | RHOM_RS14775 and pgsA | -
rxn09106_c0: phosphatidylglycerol phosphate phosphatase (n-C18:0) | H2O + Phosphatidylglycerophosphate dioctadecanoyl → Phosphate + H+ + Phosphatidylglycerol dioctadecanoyl | cytosol | 3.1.3.27 | RHOM_RS05555 and RHOM_RS11210 | -
rxn08820_c0: Lysophospholipase L2 (2-acylglycerophosphotidate, n-C16:0) | H2O + 2-hexadecanoyl-sn-glycerol 3-phosphate ⇌ 2 H+ + Glycerol-3-phosphate + Palmitate | cytosol | 3.1.1.5 | RHOM_RS03885 or RHOM_RS00390 | -
rxn08547_c0: glycerol-3-phosphate acyltransferase (C14:0) | Glycerol-3-phosphate + Myristoyl-ACP → ACP + 1-tetradecanoyl-sn-glycerol 3-phosphate | cytosol | 2.3.1.15 | plsX and RHOM_RS01180 and plsY | -
rxn08084_c0: 1-tetradecanoyl-sn-glycerol 3-phosphate O-acyltransferase (n-C14:0) | H+ + Myristoyl-ACP + 1-tetradecanoyl-sn-glycerol 3-phosphate → ACP + 1,2-ditetradecanoyl-sn-glycerol 3-phosphate | cytosol | 2.3.1.51 | RHOM_RS12745 and RHOM_RS07400 | -
rxn08307_c0: CDP-diacylglycerol synthetase (n-C14:0) | CTP + 1,2-ditetradecanoyl-sn-glycerol 3-phosphate ⇌ PPi + H+ + CDP-1,2-ditetradecanoylglycerol | cytosol | 2.7.7.41 | RHOM_RS07010 | -
rxn09109_c0: Phosphatidylglycerol synthase (n-C14:0) | Glycerol-3-phosphate + CDP-1,2-ditetradecanoylglycerol ⇌ CMP + Phosphatidylglycerophosphate ditetradecanoyl | cytosol | 2.7.8.5 | RHOM_RS14775 and pgsA | -
rxn09102_c0: phosphatidylglycerol phosphate phosphatase (n-C14:0) | H2O + Phosphatidylglycerophosphate ditetradecanoyl → Phosphate + H+ + Phosphatidylglycerol ditetradecanoyl | cytosol | 3.1.3.27 | RHOM_RS05555 and RHOM_RS11210 | -
rxn08797_c0: Lysophospholipase L1 (2-acylglycerophosphotidate, n-C14:0) (periplasm) | H2O + 1-tetradecanoyl-sn-glycerol 3-phosphate ⇌ H+ + Glycerol-3-phosphate + Myristic acid | cytosol | 3.1.1.5 | RHOM_RS03885 or RHOM_RS00390 | -
rxn08552_c0: glycerol-3-phosphate acyltransferase (C18:1) | 2 H+ + Glycerol-3-phosphate + Octadecenoyl-ACP → ACP + 1-octadec-11-enoyl-sn-glycerol 3-phosphate | cytosol | 2.3.1.15 | plsX and RHOM_RS01180 and plsY | -
rxn08089_c0: 1-octadec-7-enoyl-sn-glycerol 3-phosphate O-acyltransferase (n-C18:1) | H+ + Octadecenoyl-ACP + 1-octadec-11-enoyl-sn-glycerol 3-phosphate → ACP + 1,2-dioctadec-11-enoyl-sn-glycerol 3-phosphate | cytosol | 2.3.1.51 | RHOM_RS12745 and RHOM_RS07400 | -
rxn08312_c0: CDP-diacylglycerol synthetase (n-C18:1) | CTP + 1,2-dioctadec-11-enoyl-sn-glycerol 3-phosphate ⇌ PPi + H+ + CDP-1,2-dioctadec-11-enoylglycerol | cytosol | 2.7.7.41 | RHOM_RS07010 | -
rxn09110_c0: Phosphatidylglycerol synthase (n-C14:1) | Glycerol-3-phosphate + CDP-1,2-ditetradec-7-enoylglycerol ⇌ CMP + Phosphatidylglycerophosphate ditetradec-7-enoyl | cytosol | 2.7.8.5 | RHOM_RS14775 and pgsA | -
rxn09103_c0: phosphatidylglycerol phosphate phosphatase (n-C14:1) | H2O + Phosphatidylglycerophosphate ditetradec-7-enoyl → Phosphate + H+ + Phosphatidylglycerol ditetradec-7-enoyl | cytosol | 3.1.3.27 | RHOM_RS05555 and RHOM_RS11210 | -
rxn01073_c0: sn-Glycero-3-phosphoethanolamine glycerophosphohydrolase | H2O + Glycerophosphoethanolamine ⇌ H+ + Glycerol-3-phosphate + Aminoethanol | cytosol | 3.1.4.2, 3.1.4.46 | RHOM_RS00385 | -
rxn08818_c0: Lysophospholipase L2 (2-acylglycerophosphotidate, n-C14:0) | H2O + 2-tetradecanoyl-sn-glycerol 3-phosphate ⇌ 2 H+ + Glycerol-3-phosphate + Myristic acid | cytosol | 3.1.1.5 | RHOM_RS03885 or RHOM_RS00390 | -
rxn08548_c0: glycerol-3-phosphate acyltransferase (C14:1) | 2 H+ + Glycerol-3-phosphate + Tetradecenoyl-ACP → ACP + 1-tetradec-7-enoyl-sn-glycerol 3-phosphate | cytosol | 2.3.1.15 | plsX and RHOM_RS01180 and plsY | -
rxn08798_c0: Lysophospholipase L1 (2-acylglycerophosphotidate, n-C14:1) (periplasm) | H2O + 1-tetradec-7-enoyl-sn-glycerol 3-phosphate → 2 H+ + Glycerol-3-phosphate + tetradecenoate | cytosol | 3.1.1.5 | RHOM_RS03885 or RHOM_RS00390 | -
rxn08550_c0: glycerol-3-phosphate acyltransferase (C16:1) | 2 H+ + Glycerol-3-phosphate + Hexadecenoyl-ACP → ACP + 1-hexadec-9-enoyl-sn-glycerol 3-phosphate | cytosol | 2.3.1.15 | plsX and RHOM_RS01180 and plsY | -
rxn08087_c0: 1-hexadec-7-enoyl-sn-glycerol 3-phosphate O-acyltransferase (n-C16:1) | H+ + Hexadecenoyl-ACP + 1-hexadec-9-enoyl-sn-glycerol 3-phosphate → ACP + 1,2-dihexadec-9-enoyl-sn-glycerol 3-phosphate | cytosol | 2.3.1.51 | RHOM_RS12745 and RHOM_RS07400 | -
rxn08310_c0: CDP-diacylglycerol synthetase (n-C16:1) | CTP + 1,2-dihexadec-9-enoyl-sn-glycerol 3-phosphate ⇌ PPi + H+ + CDP-1,2-dihexadec-9-enoylglycerol | cytosol | 2.7.7.41 | RHOM_RS07010 | -
rxn09112_c0: Phosphatidylglycerol synthase (n-C16:1) | Glycerol-3-phosphate + CDP-1,2-dihexadec-9-enoylglycerol ⇌ CMP + Phosphatidylglycerophosphate dihexadec-9-enoyl | cytosol | 2.7.8.5 | RHOM_RS14775 and pgsA | -
rxn09105_c0: phosphatidylglycerol phosphate phosphatase (n-C16:1) | H2O + Phosphatidylglycerophosphate dihexadec-9-enoyl → Phosphate + H+ + Phosphatidylglycerol dihexadec-9-enoyl | cytosol | 3.1.3.27 | RHOM_RS05555 and RHOM_RS11210 | -
rxn08800_c0: Lysophospholipase L1 (2-acylglycerophosphotidate, n-C16:1) (periplasm) | H2O + 1-hexadec-9-enoyl-sn-glycerol 3-phosphate ⇌ 2 H+ + Glycerol-3-phosphate + hexadecenoate | cytosol | 3.1.1.5 | RHOM_RS03885 or RHOM_RS00390 | -
rxn08549_c0: glycerol-3-phosphate acyltransferase (C16:0) | 2 H+ + Glycerol-3-phosphate + Palmitoyl-ACP → ACP + 1-hexadecanoyl-sn-glycerol 3-phosphate | cytosol | 2.3.1.15 | plsX and RHOM_RS01180 and plsY | -
rxn08086_c0: 1-hexadecanoyl-sn-glycerol 3-phosphate O-acyltransferase (n-C16:0) | H+ + Palmitoyl-ACP + 1-hexadecanoyl-sn-glycerol 3-phosphate → ACP + 1,2-dihexadecanoyl-sn-glycerol 3-phosphate | cytosol | 2.3.1.51 | RHOM_RS12745 and RHOM_RS07400 | -
rxn08309_c0: CDP-diacylglycerol synthetase (n-C16:0) | CTP + 1,2-dihexadecanoyl-sn-glycerol 3-phosphate ⇌ PPi + H+ + CDP-1,2-dihexadecanoylglycerol | cytosol | 2.7.7.41 | RHOM_RS07010 | -
rxn00620_c0: CDPglycerol phosphoglycerohydrolase | CMP + 2 H+ + Glycerol-3-phosphate → H2O + CDPglycerol | cytosol | 3.6.1.16 | - | -
rxn08814_c0: Lysophospholipase L1 (2-acylglycerophosphoglycerol, n-C16:1) (periplasm) | H2O + 1-Acyl-sn-glycero-3-phosphoglycerol hexadec-9-enoyl ⇌ H+ + Glycerophosphoglycerol + hexadecenoate | cytosol | 3.1.1.5 | RHOM_RS03885 or RHOM_RS00390 | -
rxn08669_c0: Glycerophosphodiester phosphodiesterase (Glycerophosphoglycerol) | H2O + Glycerophosphoglycerol → H+ + Glycerol-3-phosphate + Glycerol | cytosol | 3.1.4.46 | RHOM_RS00385 | -
rxn08845_c0: Lysophospholipase L2 (2-acylglycerophosphoglycerol, n-C12:0) | H2O + 2-Acyl-sn-glycero-3-phosphoglycerol dodecanoyl ⇌ H+ + ddca + Glycerophosphoglycerol | cytosol | 3.1.1.5 | RHOM_RS03885 or RHOM_RS00390 | -
rxn08803_c0: Lysophospholipase L1 (2-acylglycerophosphoethanolamine, n-C12:0) (periplasm) | H2O + 1-Acyl-sn-glycero-3-phosphoethanolamine dodecanoyl ⇌ H+ + Glycerophosphoethanolamine + ddca | cytosol | 3.1.1.5 | RHOM_RS03885 or RHOM_RS00390 | -
rxn08844_c0: Lysophospholipase L2 (2-acylglycerophosphoethanolamine, n-C18:1) | H2O + 2-Acyl-sn-glycero-3-phosphoethanolamine octadec-11-enoyl ⇌ H+ + Glycerophosphoethanolamine + octadecenoate | cytosol | 3.1.1.5 | RHOM_RS03885 or RHOM_RS00390 | -
rxn08839_c0: Lysophospholipase L2 (2-acylglycerophosphoethanolamine, n-C14:0) | H2O + 2-Acyl-sn-glycero-3-phosphoethanolamine tetradecanoyl ⇌ H+ + Glycerophosphoethanolamine + Myristic acid | cytosol | 3.1.1.5 | RHOM_RS03885 or RHOM_RS00390 | -
rxn08843_c0: Lysophospholipase L2 (2-acylglycerophosphoethanolamine, n-C18:0) | H2O + 2-Acyl-sn-glycero-3-phosphoethanolamine (n-C18:0) ⇌ H+ + Glycerophosphoethanolamine + ocdca | cytosol | 3.1.1.5 | RHOM_RS03885 or RHOM_RS00390 | -
rxn08804_c0: Lysophospholipase L1 (2-acylglycerophosphoethanolamine, n-C14:0) (periplasm) | H2O + 1-Acyl-sn-glycero-3-phosphoethanolamine tetradecanoyl ⇌ H+ + Glycerophosphoethanolamine + Myristic acid | cytosol | 3.1.1.5 | RHOM_RS03885 or RHOM_RS00390 | -
rxn08806_c0: Lysophospholipase L1 (2-acylglycerophosphoethanolamine, n-C16:0) (periplasm) | H2O + 1-Acyl-sn-glycero-3-phosphoethanolamine hexadecanoyl ⇌ H+ + Palmitate + Glycerophosphoethanolamine | cytosol | 3.1.1.5 | RHOM_RS03885 or RHOM_RS00390 | -
rxn08813_c0: Lysophospholipase L1 (2-acylglycerophosphoglycerol, n-C16:0) (periplasm) | H2O + 1-Acyl-sn-glycero-3-phosphoglycerol hexadecanoyl ⇌ H+ + Palmitate + Glycerophosphoglycerol | cytosol | 3.1.1.5 | RHOM_RS03885 or RHOM_RS00390 | -
rxn08848_c0: Lysophospholipase L2 (2-acylglycerophosphoglycerol, n-C16:0) | H2O + 2-Acyl-sn-glycero-3-phosphoglycerol hexadecanoyl ⇌ H+ + Palmitate + Glycerophosphoglycerol | cytosol | 3.1.1.5 | RHOM_RS03885 or RHOM_RS00390 | -
rxn08815_c0: Lysophospholipase L1 (2-acylglycerophosphoglycerol, n-C18:0) (periplasm) | H2O + 1-Acyl-sn-glycero-3-phosphoglycerol octadecanoyl ⇌ H+ + ocdca + Glycerophosphoglycerol | cytosol | 3.1.1.5 | RHOM_RS03885 or RHOM_RS00390 | -
rxn08850_c0: Lysophospholipase L2 (2-acylglycerophosphoglycerol, n-C18:0) | H2O + 2-Acyl-sn-glycero-3-phosphoglycerol octadecanoyl ⇌ H+ + ocdca + Glycerophosphoglycerol | cytosol | 3.1.1.5 | RHOM_RS03885 or RHOM_RS00390 | -
rxn09156_c0: Phospholipase A2 (phosphatidylethanolamine, n-C18:0) (periplasm) | 3 H+ + ocdca + L-2-Lysophosphatidylethanolamine → H2O + phosphatidylethanolamine dioctadecanoyl | cytosol | 3.1.1.4 | - | -
rxn08812_c0: Lysophospholipase L1 (2-acylglycerophosphoglycerol, n-C14:1) (periplasm) | H2O + 1-Acyl-sn-glycero-3-phosphoglycerol tetradec-7-enoyl ⇌ H+ + Glycerophosphoglycerol + tetradecenoate | cytosol | 3.1.1.5 | RHOM_RS03885 or RHOM_RS00390 | -
rxn08846_c0: Lysophospholipase L2 (2-acylglycerophosphoglycerol, n-C14:0) | H2O + 2-Acyl-sn-glycero-3-phosphoglycerol tetradecanoyl ⇌ H+ + Glycerophosphoglycerol + Myristic acid | cytosol | 3.1.1.5 | RHOM_RS03885 or RHOM_RS00390 | -
rxn08851_c0: Lysophospholipase L2 (2-acylglycerophosphoglycerol, n-C18:1) | H2O + 2-Acyl-sn-glycero-3-phosphoglycerol octadec-11-enoyl ⇌ H+ + Glycerophosphoglycerol + octadecenoate | cytosol | 3.1.1.5 | RHOM_RS03885 or RHOM_RS00390 | -
rxn08810_c0: Lysophospholipase L1 (2-acylglycerophosphoglycerol, n-C12:0) (periplasm) | H2O + 1-Acyl-sn-glycero-3-phosphoglycerol dodecanoyl ⇌ H+ + ddca + Glycerophosphoglycerol | cytosol | 3.1.1.5 | RHOM_RS03885 or RHOM_RS00390 | -
rxn08811_c0: Lysophospholipase L1 (2-acylglycerophosphoglycerol, n-C14:0) (periplasm) | H2O + 1-Acyl-sn-glycero-3-phosphoglycerol tetradecanoyl ⇌ H+ + Glycerophosphoglycerol + Myristic acid | cytosol | 3.1.1.5 | RHOM_RS03885 or RHOM_RS00390 | -
rxn08816_c0: Lysophospholipase L1 (2-acylglycerophosphoglycerol, n-C18:1) (periplasm) | H2O + 1-Acyl-sn-glycero-3-phosphoglycerol octadec-11-enoyl ⇌ H+ + Glycerophosphoglycerol + octadecenoate | cytosol | 3.1.1.5 | RHOM_RS03885 or RHOM_RS00390 | -
rxn08849_c0: Lysophospholipase L2 (2-acylglycerophosphoglycerol, n-C16:1) | H2O + 2-Acyl-sn-glycero-3-phosphoglycerol hexadec-9-enoyl ⇌ H+ + Glycerophosphoglycerol + hexadecenoate | cytosol | 3.1.1.5 | RHOM_RS03885 or RHOM_RS00390 | -
rxn08842_c0: Lysophospholipase L2 (2-acylglycerophosphoethanolamine, n-C16:1) | H2O + 2-Acyl-sn-glycero-3-phosphoethanolamine hexadec-9-enoyl ⇌ H+ + Glycerophosphoethanolamine + hexadecenoate | cytosol | 3.1.1.5 | RHOM_RS03885 or RHOM_RS00390 | -
rxn08805_c0: Lysophospholipase L1 (2-acylglycerophosphoethanolamine, n-C14:1) (periplasm) | H2O + 1-Acyl-sn-glycero-3-phosphoethanolamine tetradec-7-enoyl ⇌ H+ + Glycerophosphoethanolamine + tetradecenoate | cytosol | 3.1.1.5 | RHOM_RS03885 or RHOM_RS00390 | -
rxn08085_c0: 1-tetradec-7-enoyl-sn-glycerol 3-phosphate O-acyltransferase (n-C14:1) | H+ + Tetradecenoyl-ACP + 1-tetradec-7-enoyl-sn-glycerol 3-phosphate → ACP + 1,2-ditetradec-7-enoyl-sn-glycerol 3-phosphate | cytosol | 2.3.1.51 | RHOM_RS12745 and RHOM_RS07400 | -
rxn08308_c0: CDP-diacylglycerol synthetase (n-C14:1) | CTP + 1,2-ditetradec-7-enoyl-sn-glycerol 3-phosphate ⇌ PPi + H+ + CDP-1,2-ditetradec-7-enoylglycerol | cytosol | 2.7.7.41 | RHOM_RS07010 | -
rxn00539_c0: ethanolamine ammonia-lyase (acetaldehyde-forming) | Aminoethanol → NH3 + Acetaldehyde | cytosol | 4.3.1.7 | RHOM_RS00365 or eutC | -
rxn08088_c0: 1-octadecanoyl-sn-glycerol 3-phosphate O-acyltransferase (n-C18:0) | 2 H+ + Octadecanoyl-ACP + 1-octadecanoyl-sn-glycerol 3-phosphate → ACP + 1,2-dioctadecanoyl-sn-glycerol 3-phosphate | cytosol | 2.3.1.51 | RHOM_RS12745 and RHOM_RS07400 | -
rxn08311_c0: CDP-diacylglycerol synthetase (n-C18:0) | CTP + 1,2-dioctadecanoyl-sn-glycerol 3-phosphate ⇌ PPi + H+ + CDP-1,2-dioctadecanoylglycerol | cytosol | 2.7.7.41 | RHOM_RS07010 | -
rxn09067_c0: Phosphatidate phosphatase (n-C18:0) | H2O + 1,2-dioctadecanoyl-sn-glycerol 3-phosphate → Phosphate + H+ + 1,2-Diacyl-sn-glycerol dioctadecanoyl | cytosol | 3.1.3.4 | - | -
rxn00758_c0: sn-Glycero-3-phosphocholine glycerophosphohydrolase | H2O + Glycerophosphocholine → H+ + Glycerol-3-phosphate + Choline | cytosol | 3.1.4.2, 3.1.4.46 | RHOM_RS00385 | -
rxn08847_c0: Lysophospholipase L2 (2-acylglycerophosphoglycerol, n-C14:1) | H2O + 2-Acyl-sn-glycero-3-phosphoglycerol tetradec-7-enoyl → H+ + Glycerophosphoglycerol + tetradecenoate | cytosol | 3.1.1.5 | RHOM_RS03885 or RHOM_RS00390 | -
rxn08840_c0: Lysophospholipase L2 (2-acylglycerophosphoethanolamine, n-C14:1) | H2O + 2-Acyl-sn-glycero-3-phosphoethanolamine tetradec-7-enoyl → H+ + Glycerophosphoethanolamine + tetradecenoate | cytosol | 3.1.1.5 | RHOM_RS03885 or RHOM_RS00390 | -
rxn08808_c0: Lysophospholipase L1 (2-acylglycerophosphoethanolamine, n-C18:0) (periplasm) | H2O + H+ + L-2-Lysophosphatidylethanolamine → Glycerophosphoethanolamine + ocdca | cytosol | 3.1.1.5 | RHOM_RS03885 or RHOM_RS00390 | -
rxn08819_c0: Lysophospholipase L2 (2-acylglycerophosphotidate, n-C14:1) | H2O + 2-tetradec-7-enoyl-sn-glycerol 3-phosphate → 2 H+ + Glycerol-3-phosphate + tetradecenoate | cytosol | 3.1.1.5 | RHOM_RS03885 or RHOM_RS00390 | -

Genes: RHOM_RS03885, RHOM_RS00390, RHOM_RS12745, RHOM_RS07400, RHOM_RS00365, eutC, RHOM_RS07010, RHOM_RS00385, RHOM_RS05555, RHOM_RS11210, RHOM_RS09485, RHOM_RS01340, plsX, RHOM_RS01180, plsY, RHOM_RS14775, pgsA